Nucleotide Salvage Pathway in an organism or community that the file does not name
Subsystem of mutant_thrA (IdunBurgos/SteadierCom-Case-Studies), a genome-scale metabolic model of an organism or community that the file does not name. It holds 150 reactions and 99 genes.
The model file names no subsystems; reactions are grouped by the subsystem or pathway that their identifiers have in BiGG, VMH, KEGG or MetaCyc, so a group may be only a fragment of its pathway.

1. Nucleoside diphosphatase  GDP (NDP3), EC 3.6.1.6, 3.6.1.5, 3.6.1.42
   GDP + H2O => GMP + H+ + Phosphate  (cytosol)
   Genes: nudJ or yibQ

2. 5'-nucleotidase (GMP) (NTD9), EC 3.1.3.5
   GMP + H2O => Guanosine + Phosphate  (cytosol)
   Genes: umpG or yrfG or yfdR or umpH

3. Purine-nucleoside phosphorylase (Guanosine) (PUNP3), EC 2.4.2.15, 2.4.2.1
   Guanosine + Phosphate <=> Guanine + Alpha-D-Ribose 1-phosphate  (cytosol)
   Genes: xapA or deoD

4. Guanine deaminase (GUAD), EC 3.5.4.3
   Guanine + H2O + H+ => Ammonium + Xanthine  (cytosol)
   Genes: guaD

5. Xanthine phosphoribosyltransferase (XPPT), EC 2.4.2.8, 2.4.2.22
   5-Phospho-alpha-D-ribose 1-diphosphate + Xanthine => Diphosphate + Xanthosine 5'-phosphate  (cytosol)
   Genes: gpt

6. 5'-nucleotidase (XMP) (NTD10), EC 3.1.3.5
   H2O + Xanthosine 5'-phosphate => Phosphate + Xanthosine  (cytosol)
   Genes: umpG

7. Purine-nucleoside phosphorylase (Xanthosine) (PUNP7), EC 2.4.2.1, 2.4.2.-
   Phosphate + Xanthosine <=> Alpha-D-Ribose 1-phosphate + Xanthine  (cytosol)
   Genes: xapA

8. Pyrimidine-nucleoside phosphorylase (uracil) (PYNP2r), EC 2.4.2.3, 2.4.2.2
   Phosphate + Uridine <=> Alpha-D-Ribose 1-phosphate + Uracil  (cytosol)
   Genes: udp

9. Purine-nucleoside phosphorylase (Adenosine) (PUNP1), EC 2.4.2.1
   Adenosine + Phosphate <=> Adenine + Alpha-D-Ribose 1-phosphate  (cytosol)
   Genes: deoD

10. Purine-nucleoside phosphorylase (Deoxyadenosine) (PUNP2), EC 2.4.2.1
   Deoxyadenosine + Phosphate <=> 2-Deoxy-D-ribose 1-phosphate + Adenine  (cytosol)
   Genes: deoD

11. Deoxyuridine phosphorylase (DURIPP), EC 2.4.2.3, 2.4.2.1, 2.4.2.4, 2.4.2.2
   Deoxyuridine + Phosphate <=> 2-Deoxy-D-ribose 1-phosphate + Uracil  (cytosol)
   Genes: deoA or deoD

12. Thymidine phosphorylase (TMDPP), EC 2.4.2.4, 2.4.2.2
   Phosphate + Thymidine <=> 2-Deoxy-D-ribose 1-phosphate + Thymine  (cytosol)
   Genes: deoA

13. Purine-nucleoside phosphorylase (Deoxyinosine) (PUNP6), EC 2.4.2.1, 2.4.2.4
   Deoxyinosine + Phosphate <=> 2-Deoxy-D-ribose 1-phosphate + Hypoxanthine  (cytosol)
   Genes: deoD or xapA

14. Purine-nucleoside phosphorylase (Deoxyguanosine) (PUNP4), EC 2.4.2.1, 2.4.2.4
   Deoxyguanosine + Phosphate <=> 2-Deoxy-D-ribose 1-phosphate + Guanine  (cytosol)
   Genes: xapA or deoD

15. Guanine phosphoribosyltransferase (GUAPRT), EC 2.4.2.8, 2.4.2.7, 2.4.2.22
   Guanine + 5-Phospho-alpha-D-ribose 1-diphosphate => GMP + Diphosphate  (cytosol)
   Genes: hpt or gpt

16. Guanylate kinase (GMP:ATP) (GK1), EC 2.7.4.8
   ATP + GMP <=> ADP + GDP  (cytosol)
   Genes: gmk

17. Hypoxanthine phosphoribosyltransferase (Hypoxanthine) (HXPRT), EC 2.4.2.8
   Hypoxanthine + 5-Phospho-alpha-D-ribose 1-diphosphate => IMP + Diphosphate  (cytosol)
   Genes: gpt or hpt

18. 5'-nucleotidase (IMP) (NTD11), EC 3.1.3.5, 3.1.3.99
   H2O + IMP => Inosine + Phosphate  (cytosol)
   Genes: umpG or yrfG

19. Purine-nucleoside phosphorylase (Inosine) (PUNP5), EC 2.4.2.15, 2.4.2.1
   Inosine + Phosphate <=> Hypoxanthine + Alpha-D-Ribose 1-phosphate  (cytosol)
   Genes: xapA or deoD

20. Hypoxanthine dehydrogenase (HXAND), EC 1.17.1.4
   H2O + Hypoxanthine + Nicotinamide adenine dinucleotide => H+ + Nicotinamide adenine dinucleotide - reduced + Xanthine  (cytosol)
   Genes: xdhA and xdhB and xdhC

21. Xanthine dehydrogenase (XAND), EC 1.17.1.4
   H2O + Nicotinamide adenine dinucleotide + Xanthine => H+ + Nicotinamide adenine dinucleotide - reduced + Urate  (cytosol)
   Genes: xdhA and xdhB and xdhC

22. Insosine kinase (INSK), EC 2.7.1.73
   ATP + Inosine => ADP + H+ + IMP  (cytosol)
   Genes: gsk

23. Inosine hydrolase (INSH), EC 3.2.2.8, 3.2.2.2, 3.2.2.1
   H2O + Inosine => Hypoxanthine + D-Ribose  (cytosol)
   Genes: rihC

24. Uracil phosphoribosyltransferase (UPPRT), EC 2.4.2.9
   5-Phospho-alpha-D-ribose 1-diphosphate + Uracil => Diphosphate + UMP  (cytosol)
   Genes: upp

25. 5'-nucleotidase (UMP) (NTD2), EC 3.1.3.5
   H2O + UMP => Phosphate + Uridine  (cytosol)
   Genes: umpG or yjjG or umpH

26. Uridine kinase  ATPUridine (URIK1), EC 2.7.1.48, 2.7.1.213
   ATP + Uridine => ADP + H+ + UMP  (cytosol)
   Genes: udk

27. UMP kinase (UMPK), EC 2.7.4.4, 2.7.4.22, 2.7.4.14
   ATP + UMP <=> ADP + UDP  (cytosol)
   Genes: cmk or pyrH

28. Uridine kinase (GTP:Uridine) (URIK2), EC 2.7.1.48
   GTP + Uridine => GDP + H+ + UMP  (cytosol)
   Genes: udk

29. Dihydrouracil dehydrogenase (NAD) (DURADx), EC 1.3.1.1
   5,6-dihydrouracil + Nicotinamide adenine dinucleotide <=> H+ + Nicotinamide adenine dinucleotide - reduced + Uracil  (cytosol)
   Genes: preA and preT

30. Pyrimidine oxygenase (PYROX)
   H+ + Nicotinamide adenine dinucleotide - reduced + O2 + Uracil => Nicotinamide adenine dinucleotide + Ureidoacrylate peracid  (cytosol)
   Genes: rutF and rutA

31. Peroxyureidoacrylate hydrolase (URACPAH), EC 3.5.1.110
   H2O + Ureidoacrylate peracid => Carbamate + H+ + Peroxyaminoacrylate  (cytosol)
   Genes: rutB

32. Carbamate deaminase (CBMD), EC 4.2.1.104, 3.5.1.110
   Carbamate + 2 H+ => CO2 + Ammonium  (cytosol)
   Genes: none (spontaneous)

33. Peroxyaminoacrylate reductase (POAACR)
   Nicotinamide adenine dinucleotide - reduced + Peroxyaminoacrylate => 3-Aminoacrylate + H2O + Nicotinamide adenine dinucleotide  (cytosol)
   Genes: rutC

34. 3-aminoacrylate hydrolase (3AMACHYD), EC 3.5.1.-
   3-Aminoacrylate + H2O + H+ => Malonate semialdehyde + Ammonium  (cytosol)
   Genes: rutD

35. Malonic semialdehyde reductase (MSAR), EC 1.1.1.298, 1.1.1.-
   H+ + Malonate semialdehyde + Nicotinamide adenine dinucleotide phosphate - reduced => 3-Hydroxypropanoate + Nicotinamide adenine dinucleotide phosphate  (cytosol)
   Genes: rutE or ydfG

36. Adenine phosphoribosyltransferase (ADPT), EC 2.4.2.8, 2.4.2.7
   Adenine + 5-Phospho-alpha-D-ribose 1-diphosphate => AMP + Diphosphate  (cytosol)
   Genes: apt

37. Adenine deaminase (ADD), EC 3.5.4.2
   Adenine + H2O + H+ => Hypoxanthine + Ammonium  (cytosol)
   Genes: adeD

38. Xanthosine hydrolase (XTSNH), EC 3.2.2.1
   H2O + Xanthosine => D-Ribose + Xanthine  (cytosol)
   Genes: rihC

39. Guanosine kinase (GSNK), EC 2.7.1.73
   ATP + Guanosine => ADP + GMP + H+  (cytosol)
   Genes: gsk

40. Nucleoside diphosphatase  UDP (NDP7), EC 3.6.1.6, 3.6.1.5, 3.1.3.2, 3.6.1.9
   H2O + UDP => H+ + Phosphate + UMP  (cytosol)
   Genes: yibQ

41. Nucleoside triphosphate pyrophosphorylase (gtp) (NTPP2), EC 3.6.1.8, 3.6.1.-, 3.6.1.9
   GTP + H2O => GMP + H+ + Diphosphate  (cytosol)
   Genes: mutT or mazG

42. Nucleoside triphosphate tripolyhydrolase (NTPTP2)
   GTP + H2O => Guanosine + Inorganic triphosphate  (cytosol)
   Genes: dgt

43. Ribonucleoside-diphosphate reductase (ADP) (RNDR1), EC 1.17.4.1
   ADP + Reduced thioredoxin => DADP + H2O + Oxidized thioredoxin  (cytosol)
   Genes: (trxC and nrdA and nrdB) or (trxA and nrdA and nrdB)

44. Nucleoside-diphosphate kinase (ATP:dADP) (NDPK8), EC 2.7.4.6
   ATP + DADP <=> ADP + DATP  (cytosol)
   Genes: adk or ndk

45. DATP amine hydrolysis (spontaneous) (DATPHs)
   DATP + H2O + H+ => DITP(4-) + Ammonium  (cytosol)
   Genes: none (spontaneous)

46. Nucleoside triphosphate pyrophosphorylase (ditp) (NTPP10), EC 3.6.1.66, 3.6.1.-
   DITP(4-) + H2O => DIMP C10H12N4O7P + H+ + Diphosphate  (cytosol)
   Genes: rdgB

47. 5'-nucleotidase (dIMP) (NTD12)
   DIMP C10H12N4O7P + H2O => Deoxyinosine + Phosphate  (cytosol)
   Genes: umpG or yfbR or yrfG or yfdR

48. Nucleoside-triphosphatase (dITP) (NTP11)
   DITP(4-) + H2O => DIDP; 2'-deoxyinosine-5'-diphosphate(3-) + H+ + Phosphate  (cytosol)
   Genes: yjjX

49. Nucleoside triphosphate pyrophosphorylase (datp) (NTPP5), EC 3.6.1.19, 3.6.1.9
   DATP + H2O => DAMP + H+ + Diphosphate  (cytosol)
   Genes: nudB or mazG

50. 5'-nucleotidase (dAMP) (NTD6), EC 3.1.3.5, 3.1.3.89
   DAMP + H2O => Deoxyadenosine + Phosphate  (cytosol)
   Genes: umpG or yfbR or yfdR

51. Deoxyadenosine deaminase (DADA), EC 3.5.4.4
   Deoxyadenosine + H2O + H+ => Deoxyinosine + Ammonium  (cytosol)
   Genes: add

52. Deoxyadenylate kinase (DADK), EC 2.7.4.11, 2.7.4.13, 2.7.4.3
   ATP + DAMP <=> ADP + DADP  (cytosol)
   Genes: adk

53. Ribonucleoside-diphosphate reductase (UDP) (RNDR4), EC 1.17.4.1
   Reduced thioredoxin + UDP => DUDP + H2O + Oxidized thioredoxin  (cytosol)
   Genes: (trxA and nrdA and nrdB) or (nrdA and nrdB and trxC)

54. Nucleoside-diphosphate kinase (ATP:dUDP) (NDPK6), EC 2.7.4.6
   ATP + DUDP <=> ADP + DUTP  (cytosol)
   Genes: adk or ndk

55. DUTP diphosphatase (DUTPDP), EC 3.6.1.-, 3.6.1.23, 3.6.1.9
   DUTP + H2O => DUMP + H+ + Diphosphate  (cytosol)
   Genes: dut or nudI

56. Thymidylate synthase (TMDS), EC 2.1.1.45
   DUMP + 5,10-Methylenetetrahydrofolate => 7,8-Dihydrofolate + DTMP  (cytosol)
   Genes: thyA

57. 5'-nucleotidase (dTMP) (NTD5), EC 3.1.3.35, 3.1.3.89, 3.1.3.5
   DTMP + H2O => Phosphate + Thymidine  (cytosol)
   Genes: umpG or yjjG or yfbR or yfdR

58. Thymidine kinase (ATP:thymidine) (TMDK1), EC 2.7.1.145, 2.7.1.21
   ATP + Thymidine => ADP + DTMP + H+  (cytosol)
   Genes: tdk

59. DTMP kinase (DTMPK), EC 2.7.4.13, 2.7.4.12, 2.7.4.9
   ATP + DTMP <=> ADP + DTDP  (cytosol)
   Genes: tmk

60. Nucleoside-diphosphate kinase (ATP:dTDP) (NDPK4), EC 2.7.4.6
   ATP + DTDP <=> ADP + DTTP  (cytosol)
   Genes: adk or ndk

61. Nucleoside triphosphate pyrophosphorylase (dttp) (NTPP7), EC 3.6.1.19, 3.6.1.9
   DTTP + H2O => DTMP + H+ + Diphosphate  (cytosol)
   Genes: mazG or nudI or yhdE

62. RE2954 (PYK6)
   DTDP + H+ + Phosphoenolpyruvate => DTTP + Pyruvate  (cytosol)
   Genes: pykA

63. 5'-nucleotidase (dUMP) (NTD1), EC 3.1.3.5, 3.1.3.89
   DUMP + H2O => Deoxyuridine + Phosphate  (cytosol)
   Genes: umpG or yjjG or yfbR or yfdR

64. Deoxyuridine kinase (ATP:Deoxyuridine) (DURIK1), EC 2.7.1.145, 2.7.1.21
   ATP + Deoxyuridine => ADP + DUMP + H+  (cytosol)
   Genes: tdk

65. 5'-nucleotidase (CMP) (NTD4), EC 3.1.3.5, 3.1.3.91
   CMP + H2O => Cytidine + Phosphate  (cytosol)
   Genes: umpG or umpH

66. Cytidine kinase (GTP) (CYTDK2), EC 2.7.1.48, 2.7.1.213
   Cytidine + GTP => CMP + GDP + H+  (cytosol)
   Genes: udk

67. ATP:cytidine 5'-phosphotransferase (CYTDK1), EC 2.7.1.48, 2.7.1.213
   ATP + Cytidine => ADP + CMP + H+  (cytosol)
   Genes: udk

68. Cytidine deaminase (CYTD), EC 3.5.4.5
   Cytidine + H2O + H+ => Ammonium + Uridine  (cytosol)
   Genes: cdd

69. CMP nucleosidase (CMPN), EC 3.2.2.10
   CMP + H2O => Cytosine + Alpha-D-Ribose 5-phosphate  (cytosol)

70. Cytosine deaminase (CSND), EC 3.5.4.1
   Cytosine + H2O + H+ => Ammonium + Uracil  (cytosol)
   Genes: codA

71. 5'-nucleotidase (AMP) (NTD7), EC 3.1.3.5
   AMP + H2O => Adenosine + Phosphate  (cytosol)
   Genes: umpG or yfdR or yrfG or umpH

72. Adenosine deaminase (ADA), EC 3.5.4.4
   Adenosine + H2O + H+ => Inosine + Ammonium  (cytosol)
   Genes: add

73. Adenosine kinase (ADNK1), EC 2.7.1.74, 2.7.1.20
   Adenosine + ATP => ADP + AMP + H+  (cytosol)
   Genes: adk

74. Adenylate kinase (ADK1), EC 2.7.4.3
   AMP + ATP <=> 2 ADP  (cytosol)
   Genes: adk

75. Nucleoside-diphosphate kinase (ATP:UDP) (NDPK2), EC 2.7.4.6
   ATP + UDP <=> ADP + UTP  (cytosol)
   Genes: adk or ndk

76. Nucleoside triphosphate pyrophosphorylase (utp) (NTPP8), EC 3.6.1.8, 3.6.1.9
   H2O + UTP => H+ + Diphosphate + UMP  (cytosol)
   Genes: mazG or yhdE

77. Ribonucleoside-triphosphate reductase (UTP) (flavodoxin) (RNTR4c2)
   2 Flavodoxin reduced + 2 H+ + UTP => DUTP + 2 Flavodoxin semi oxidized + H2O  (cytosol)
   Genes: (fpr and fldA and nrdD and nrdG) or (fpr and fldB and nrdD and nrdG) or (fldA and nrdD) or (fldB and nrdD)

78. Nucleoside-diphosphate kinase (ATP:GDP) (NDPK1), EC 2.7.4.6
   ATP + GDP <=> ADP + GTP  (cytosol)
   Genes: adk or ndk

79. ADPribose diphosphatase (ADPRDP), EC 3.6.1.13
   ADPribose + H2O => AMP + 2 H+ + Alpha-D-Ribose 5-phosphate  (cytosol)
   Genes: nudE or nudF

80. AMP nucleosidase (AMPN), EC 3.2.2.4
   AMP + H2O => Adenine + Alpha-D-Ribose 5-phosphate  (cytosol)
   Genes: amn

81. Nucleoside triphosphate pyrophosphorylase (atp) (NTPP6), EC 3.6.1.8, 3.6.1.9
   ATP + H2O => AMP + H+ + Diphosphate  (cytosol)
   Genes: mazG or ycaO

82. Nicotinate-nucleotide adenylyltransferase (NNATr), EC 2.7.7.18, 2.7.7.1
   ATP + H+ + Nicotinate D-ribonucleotide <=> Deamino-NAD+ + Diphosphate  (cytosol)
   Genes: nadD

83. Ap5A hydrolase (AP5AH), EC 3.6.1.61
   P1,P5-Bis(5'-adenosyl) pentaphosphate + H2O => ADP + ATP + 2 H+  (cytosol)
   Genes: apaH

84. Adenylate cyclase (ADNCYC), EC 4.6.1.1
   ATP => CAMP + Diphosphate  (cytosol)
   Genes: cyaA

85. 3',5'-cyclic-nucleotide phosphodiesterase (PDE1), EC 3.1.4.53, 3.1.4.17
   CAMP + H2O => AMP + H+  (cytosol)
   Genes: dosP or cpdA

86. Nucleoside-triphosphatase (GTP) (NTP3), EC 3.6.1.5, 3.6.5.5, 3.6.1.15, 3.6.5.3, 3.6.5.1, 3.6.5.2, 3.6.5.6, 3.6.5.4
   GTP + H2O => GDP + H+ + Phosphate  (cytosol)
   Genes: rsgA or yjiA or hypB or argK or yeiR or selB or hflX

87. Adentylate kinase (GTP) (ADK3), EC 2.7.4.10, 2.7.4.4
   AMP + GTP <=> ADP + GDP  (cytosol)
   Genes: adk

88. Gp4G hydrolase (GP4GH)
   P1,P4-Bis(5'-guanosyl) tetraphosphate + H2O => 2 GDP + 2 H+  (cytosol)
   Genes: apaH

89. Nucleoside-triphosphatase (GTP) (periplasm) (NTP3pp), EC 3.6.1.5, 3.6.5.5, 3.6.1.15, 3.6.5.3, 3.6.5.1, 3.6.5.2, 3.6.5.6, 3.6.5.4
   GTP + H2O => GDP + H+ + Phosphate  (periplasm)
   Genes: appA

90. Cytidylate kinase (CMP) (CYTK1), EC 2.7.4.25, 2.7.4.14
   ATP + CMP <=> ADP + CDP  (cytosol)
   Genes: cmk

91. CDP phosphohydrolase (CDPPH), EC 3.6.1.6, 3.6.1.5
   CDP + H2O => CMP + H+ + Phosphate  (cytosol)
   Genes: yibQ

92. Ribonucleoside-diphosphate reductase (CDP) (RNDR3), EC 1.17.4.1
   CDP + Reduced thioredoxin => DCDP + H2O + Oxidized thioredoxin  (cytosol)
   Genes: (trxA and nrdA and nrdB) or (trxC and nrdA and nrdB)

93. Nucleoside-diphosphate kinase (ATP:dCDP) (NDPK7), EC 2.7.4.6
   ATP + DCDP <=> ADP + DCTP  (cytosol)
   Genes: adk or ndk

94. Nucleoside triphosphate pyrophosphorylase (dctp) (NTPP3), EC 3.6.1.9, 3.6.1.12, 3.6.1.65
   DCTP + H2O => DCMP + H+ + Diphosphate  (cytosol)
   Genes: nudI or mazG or nudG

95. Cytidylate kinase (dCMP) (CYTK2), EC 2.7.4.13, 2.7.4.14, 2.7.4.25
   ATP + DCMP <=> ADP + DCDP  (cytosol)
   Genes: cmk

96. 5'-nucleotidase (dCMP) (NTD3), EC 3.1.3.5, 3.1.3.89
   DCMP + H2O => Deoxycytidine + Phosphate  (cytosol)
   Genes: umpG or yfbR or yfdR

97. Deoxycytidine deaminase (DCYTD), EC 3.5.4.5
   Deoxycytidine + H2O + H+ => Deoxyuridine + Ammonium  (cytosol)
   Genes: cdd

98. DCTP deaminase (DCTPD), EC 3.5.4.13
   DCTP + H2O + H+ => DUTP + Ammonium  (cytosol)
   Genes: dcd

99. Nucleoside-diphosphate kinase (ATP:CDP) (NDPK3), EC 2.7.4.6
   ATP + CDP <=> ADP + CTP  (cytosol)
   Genes: ndk or adk

100. Nucleoside triphosphate pyrophosphorylase (ctp) (NTPP4), EC 3.6.1.8, 3.6.1.9, 3.6.1.65
   CTP + H2O => CMP + H+ + Diphosphate  (cytosol)
   Genes: nudG or mazG

101. Nucleoside-triphosphatase (CTP) (NTP5), EC 3.6.1.5, 3.6.1.15
   CTP + H2O => CDP + H+ + Phosphate  (cytosol)
   Genes: rsgA

102. Ribonucleoside-diphosphate reductase (CDP) (glutaredoxin) (RNDR3b)
   CDP + Glutaredoxin (reduced) => DCDP + Glutaredoxin (oxidized) + H2O  (cytosol)
   Genes: (grxA and nrdE and nrdF) or (nrdE and nrdF and grxC) or (nrdE and nrdF and grxB) or (nrdE and nrdF and grxD)

103. Pyruvate kinase(4) (PYK4), EC 2.7.1.40
   CDP + H+ + Phosphoenolpyruvate => CTP + Pyruvate  (cytosol)
   Genes: pykA

104. Ribonucleoside-triphosphate reductase (CTP) (flavodoxin) (RNTR3c2)
   CTP + 2 Flavodoxin reduced + 2 H+ => DCTP + 2 Flavodoxin semi oxidized + H2O  (cytosol)
   Genes: (fpr and fldA and nrdD and nrdG) or (fpr and fldB and nrdD and nrdG) or (fldB and nrdD) or (fldA and nrdD)

105. 5'-nucleotidase (dGMP) (NTD8pp), EC 3.1.3.5, 3.1.3.89
   DGMP + H2O => Deoxyguanosine + Phosphate  (periplasm)
   Genes: aphA or ushA

106. Ribonucleoside-diphosphate reductase (UDP) (glutaredoxin) (RNDR4b)
   Glutaredoxin (reduced) + UDP => DUDP + Glutaredoxin (oxidized) + H2O  (cytosol)
   Genes: (grxA and nrdE and nrdF) or (nrdE and nrdF and grxC) or (nrdE and nrdF and grxD) or (nrdE and nrdF and grxB)

107. Ribonucleoside-diphosphate reductase (ADP) (glutaredoxin) (RNDR1b)
   ADP + Glutaredoxin (reduced) => DADP + Glutaredoxin (oxidized) + H2O  (cytosol)
   Genes: (nrdE and nrdF and grxB) or (nrdE and nrdF and grxC) or (grxA and nrdE and nrdF) or (nrdE and nrdF and grxD)

108. Ribonucleoside-diphosphate reductase (GDP) (glutaredoxin) (RNDR2b)
   GDP + Glutaredoxin (reduced) => DGDP + Glutaredoxin (oxidized) + H2O  (cytosol)
   Genes: (grxA and nrdE and nrdF) or (nrdE and nrdF and grxB) or (nrdE and nrdF and grxD) or (nrdE and nrdF and grxC)

109. Nucleoside-diphosphate kinase (ATP:dGDP) (NDPK5), EC 2.7.4.6
   ATP + DGDP <=> ADP + DGTP  (cytosol)
   Genes: adk or ndk

110. Nucleoside triphosphate pyrophosphorylase (dgtp) (NTPP1), EC 3.6.1.-, 3.6.1.19, 3.6.1.9
   DGTP + H2O => DGMP + H+ + Diphosphate  (cytosol)
   Genes: mutT or mazG

111. Deoxyguanylate kinase (dGMP:ATP) (DGK1), EC 2.7.4.13, 2.7.4.12, 2.7.4.8
   ATP + DGMP <=> ADP + DGDP  (cytosol)
   Genes: gmk

112. 5'-nucleotidase (dGMP) (NTD8), EC 3.1.3.5, 3.1.3.89
   DGMP + H2O => Deoxyguanosine + Phosphate  (cytosol)
   Genes: umpG or yfbR or yrfG or yfdR

113. Nucleoside triphosphate tripolyhydrolase (NTPTP1), EC 3.1.5.1
   DGTP + H2O => Deoxyguanosine + Inorganic triphosphate  (cytosol)
   Genes: dgt

114. Guanylate cyclase (GUACYC), EC 4.6.1.2, 4.6.1.1
   GTP => 3',5'-Cyclic GMP + Diphosphate  (cytosol)

115. 3',5'-cyclic-nucleotide phosphodiesterase (PDE4), EC 3.1.4.35, 3.1.4.17
   3',5'-Cyclic GMP + H2O => GMP + H+  (cytosol)
   Genes: dosP

116. 2',3'-cyclic-nucleotide phosphodiesterase (UMP) (periplasm) (23PDE2pp), EC 3.1.4.16
   2',3'-Cyclic UMP + H2O => 3 UMP + H+  (periplasm)
   Genes: cpdB

117. 3'-nucleotidase (UMP) (periplasm) (3NTD2pp), EC 3.1.3.6
   3 UMP + H2O => Phosphate + Uridine  (periplasm)
   Genes: cpdB or phoA

118. 2',3'-cyclic-nucleotide phosphodiesterase (CMP) (periplasm) (23PDE4pp), EC 3.1.4.16
   2',3'-Cyclic CMP + H2O => 3 CMP + H+  (periplasm)
   Genes: cpdB

119. 3'-nucleotidase (CMP) (periplasm) (3NTD4pp), EC 3.1.3.6
   3 CMP + H2O => Cytidine + Phosphate  (periplasm)
   Genes: cpdB or phoA or phoA

120. 2',3'-cyclic-nucleotide phosphodiesterase (GMP) (periplasm) (23PDE9pp), EC 3.1.4.16
   2',3'-Cyclic GMP + H2O => Guanosine 3 phosphate + H+  (periplasm)
   Genes: cpdB

121. 3'-nucleotidase (GMP) (periplasm) (3NTD9pp), EC 3.1.3.6
   Guanosine 3 phosphate + H2O => Guanosine + Phosphate  (periplasm)
   Genes: cpdB or phoA

122. ATP amine hydrolysis (spontaneous) (ATPHs), EC 3.5.4.17, 3.5.4.18
   ATP + H2O + H+ => ITP + Ammonium  (cytosol)
   Genes: none (spontaneous)

123. Adentylate kinase (ITP) (ADK4)
   AMP + ITP <=> ADP + IDP  (cytosol)
   Genes: adk

124. Nucleoside triphosphate pyrophosphorylase (itp) (NTPP9), EC 3.6.1.8, 3.6.1.-, 3.6.1.9
   H2O + ITP => H+ + IMP + Diphosphate  (cytosol)
   Genes: rdgB

125. Nucleoside-triphosphatase (ITP) (NTP10), EC 3.6.1.5
   H2O + ITP => H+ + IDP + Phosphate  (cytosol)
   Genes: rsgA or yjjX

126. GTP amine hydrolysis (spontaneous) (GTPHs)
   GTP + H2O + H+ => Ammonium + XTP  (cytosol)
   Genes: none (spontaneous)

127. Nucleoside triphosphate pyrophosphorylase (xtp) (NTPP11), EC 3.6.1.66, 3.6.1.-
   H2O + XTP => H+ + Diphosphate + Xanthosine 5'-phosphate  (cytosol)
   Genes: rdgB

128. Nucleoside-triphosphatase (XTP) (NTP12), EC 3.6.1
   H2O + XTP => H+ + Phosphate + XDP  (cytosol)
   Genes: yjjX

129. 5'-nucleotidase (XMP) (NTD10pp), EC 3.1.3.5
   H2O + Xanthosine 5'-phosphate => Phosphate + Xanthosine  (periplasm)
   Genes: aphA or ushA

130. 5'-nucleotidase (dUMP) (NTD1pp), EC 3.1.3.5, 3.1.3.89
   DUMP + H2O => Deoxyuridine + Phosphate  (periplasm)
   Genes: ushA or aphA

131. 5'-nucleotidase (UMP) (NTD2pp), EC 3.1.3.5
   H2O + UMP => Phosphate + Uridine  (periplasm)
   Genes: aphA or ushA or phoA

132. 5'-nucleotidase (dCMP) (NTD3pp), EC 3.1.3.5, 3.1.3.89
   DCMP + H2O => Deoxycytidine + Phosphate  (periplasm)
   Genes: ushA or aphA

133. 5'-nucleotidase (CMP) (NTD4pp), EC 3.1.3.5, 3.1.3.91
   CMP + H2O => Cytidine + Phosphate  (periplasm)
   Genes: ushA or aphA or phoA

134. 5'-nucleotidase (dTMP) (NTD5pp), EC 3.1.3.35, 3.1.3.89, 3.1.3.5
   DTMP + H2O => Phosphate + Thymidine  (periplasm)
   Genes: aphA or ushA

135. 5'-nucleotidase (dAMP) (NTD6pp), EC 3.1.3.5, 3.1.3.89
   DAMP + H2O => Deoxyadenosine + Phosphate  (periplasm)
   Genes: ushA or aphA

136. 5'-nucleotidase (AMP) (NTD7pp), EC 3.1.3.5
   AMP + H2O => Adenosine + Phosphate  (periplasm)
   Genes: ushA or aphA or phoA

137. 5'-nucleotidase (GMP) (NTD9pp), EC 3.1.3.5
   GMP + H2O => Guanosine + Phosphate  (periplasm)
   Genes: ushA or aphA or phoA

138. 5'-nucleotidase (dIMP) (periplasm) (NTD12pp)
   DIMP C10H12N4O7P + H2O => Deoxyinosine + Phosphate  (periplasm)
   Genes: ushA or aphA

139. 2',3'-cyclic-nucleotide phosphodiesterase (AMP) (periplasm) (23PDE7pp), EC 3.1.4.16
   2',3'-Cyclic AMP + H2O => 3 AMP + H+  (periplasm)
   Genes: cpdB

140. 3'-nucleotidase (AMP) (periplasm) (3NTD7pp), EC 3.1.3.6
   3 AMP + H2O => Adenosine + Phosphate  (periplasm)
   Genes: cpdB or phoA

141. Ribonucleoside-diphosphate reductase (GDP) (RNDR2), EC 1.17.4.1
   GDP + Reduced thioredoxin => DGDP + H2O + Oxidized thioredoxin  (cytosol)
   Genes: (trxA and nrdA and nrdB) or (trxC and nrdA and nrdB)

142. 5'-nucleotidase (IMP) (NTD11pp), EC 3.1.3.5, 3.1.3.99
   H2O + IMP => Inosine + Phosphate  (periplasm)
   Genes: ushA or aphA

143. Diguanylate cyclase (DGUNC)
   2 GTP => Cyclic diguanosine monophosphate + 2 Diphosphate  (cytosol)
   Genes: ydaM or yeaP or dgcZ or ycdT or dosC

144. Linear diguanylate phosphodiesterase (LDGUNPD)
   5-Phosphoguanylyl(3->5)guanosine + H2O => 2 GMP + H+  (cytosol)
   Genes: gmr

145. Ribonucleoside-triphosphate reductase (ATP) (flavodoxin) (RNTR1c2)
   ATP + 2 Flavodoxin reduced + 2 H+ => DATP + 2 Flavodoxin semi oxidized + H2O  (cytosol)
   Genes: (fpr and fldA and nrdD and nrdG) or (fpr and fldB and nrdD and nrdG) or (fldA and nrdD) or (fldB and nrdD)

146. Ribonucleoside-triphosphate reductase (GTP) (flavodoxin) (RNTR2c2)
   2 Flavodoxin reduced + GTP + 2 H+ => DGTP + 2 Flavodoxin semi oxidized + H2O  (cytosol)
   Genes: (fpr and fldB and nrdD and nrdG) or (fldB and nrdD) or (fpr and fldA and nrdD and nrdG) or (fldA and nrdD)

147. Ap4A synthetase (AP4AS), EC 2.7.7
   2 ATP + H+ => P1,P4-Bis(5'-adenosyl) tetraphosphate + Diphosphate  (cytosol)
   Genes: lysU

148. Ap4A hydrolase (AP4AH), EC 3.6.1.41
   P1,P4-Bis(5'-adenosyl) tetraphosphate + H2O => 2 ADP + 2 H+  (cytosol)
   Genes: apaH

149. Pyruvate kinase(2) (PYK2), EC 2.7.1.40
   H+ + Phosphoenolpyruvate + UDP => Pyruvate + UTP  (cytosol)
   Genes: pykA

150. Pyruvate kinase(3) (PYK3), EC 2.7.1.40
   GDP + H+ + Phosphoenolpyruvate => GTP + Pyruvate  (cytosol)
   Genes: pykA

Genes: udk, gpt, hpt, adk, ndk, udp, deoA, deoD, nudJ, yibQ, mutT, mazG, dgt, xapA, trxC, nrdA, nrdB, trxA, thyA, tdk, gsk, umpG, yjjG, umpH, yfbR, yfdR, cmk, pyrH, upp, yrfG, apt, add, adeD, guaD, gmk, tmk, nudE, nudF, amn, nudI, nudG, ycaO, yhdE, cdd, dcd, codA, nadD, apaH, cyaA, rsgA, yjiA, hypB, argK, yeiR, selB, hflX, appA, aphA, ushA, grxA, nrdE, nrdF, grxC, grxB, grxD, cpdB, phoA, rdgB, rihC, nudB, xdhA, xdhB, xdhC, dut, dosP, cpdA, yjjX, preA, preT, ydaM, yeaP, dgcZ, ycdT, dosC, rutD, gmr, fpr, fldA, nrdD, nrdG, fldB, rutE, ydfG, pykA, rutB, lysU, rutC, rutF, rutA